One subsystem of GCA_036503815.1 (dienerlab/2026_strain_course), a genome-scale metabolic model of an organism or community that the file does not name: 77 reactions and 11 genes.

reaction | equation | compartment | EC | gene rule | PMID
Dodecanoyl-[acyl-carrier protein]:malonyl-CoA C-acyltransferase(decarboxylating, oxoacyl- and enoyl-reducing) | H+ + NADH + (2E)-Dodecenoyl-[acp] -> NAD + Dodecanoyl-ACP | cytosol | 2.3.1.85, 2.3.1.86 | AP027764_1_2073 or AP027764_1_2174 or AP027764_1_2554 or AP027764_1_3781 or AP027764_1_778 | -
dodecanoyl-[acyl-carrier-protein]:malonyl-[acyl-carrier-protein] C-acyltransferase (decarboxylating) | H+ + Dodecanoyl-ACP + Malonyl-acyl-carrierprotein- -> CO2 + 3-oxotetradecanoyl-acp + ACP | cytosol | 2.3.1.85, 2.3.1.86 | AP027764_1_1469 or AP027764_1_2073 or AP027764_1_2174 or AP027764_1_2732 or AP027764_1_2736 or AP027764_1_3781 or AP027764_1_778 | -
(3R)-3-Hydroxytetradecanoyl-[acyl-carrier-protein]:NADP+ oxidoreductase | NADP + HMA <-> H+ + NADPH + 3-oxotetradecanoyl-acp | cytosol | 2.3.1.85, 2.3.1.86 | AP027764_1_2073 or AP027764_1_2174 or AP027764_1_2734 or AP027764_1_3781 or AP027764_1_778 | -
acetyl-CoA:[acyl-carrier-protein] S-acetyltransferase | Acetyl-CoA + ACP <-> CoA + Acetyl-ACP | cytosol | 2.3.1.85, 2.3.1.86 | AP027764_1_2073 or AP027764_1_2174 or AP027764_1_2736 or AP027764_1_3781 or AP027764_1_778 | -
Acyl-[acyl-carrier-protein]:malonyl-[acyl-carrier-protein] C-acyltransferase (decarboxylating) | H+ + Malonyl-acyl-carrierprotein- + Acetyl-ACP -> CO2 + Acetoacetyl-ACP + ACP | cytosol | 2.3.1.85, 2.3.1.86 | AP027764_1_1469 or AP027764_1_2073 or AP027764_1_2174 or AP027764_1_2732 or AP027764_1_2736 or AP027764_1_3781 or AP027764_1_778 | -
(3R)-3-Hydroxybutanoyl-[acyl-carrier protein]:NADP+ oxidoreductase | NADP + (R)-3-Hydroxybutanoyl-[acyl-carrier protein] <-> H+ + NADPH + Acetoacetyl-ACP | cytosol | 2.3.1.85, 2.3.1.86 | AP027764_1_2073 or AP027764_1_2174 or AP027764_1_2734 or AP027764_1_3781 or AP027764_1_778 | -
(3R)-3-Hydroxybutanoyl-[acyl-carrier-protein] hydro-lyase | (R)-3-Hydroxybutanoyl-[acyl-carrier protein] -> H2O + But-2-enoyl-[acyl-carrier protein] | cytosol | 4.2.1.59 | AP027764_1_2879 or AP027764_1_3636 | -
Butyryl-[acyl-carrier protein]:malonyl-CoA C-acyltransferase(decarboxylating, oxoacyl- and enoyl-reducing) | H+ + NADH + But-2-enoyl-[acyl-carrier protein] -> NAD + Butyryl-ACP | cytosol | 2.3.1.85, 2.3.1.86 | AP027764_1_2073 or AP027764_1_2174 or AP027764_1_2554 or AP027764_1_3781 or AP027764_1_778 | -
butyryl-[acyl-carrier protein]:malonyl-[acyl-carrier-protein] C-acyltransferase (decarboxylating) | H+ + Butyryl-ACP + Malonyl-acyl-carrierprotein- -> CO2 + 3-Oxohexanoyl-[acp] + ACP | cytosol | 2.3.1.85, 2.3.1.86 | AP027764_1_1469 or AP027764_1_2073 or AP027764_1_2174 or AP027764_1_2732 or AP027764_1_2736 or AP027764_1_3781 or AP027764_1_778 | -
(3R)-3-Hydroxyhexanoyl-[acyl-carrier-protein]:NADP+ oxidoreductase | NADP + D-3-Hydroxyhexanoyl-[acp] <-> H+ + NADPH + 3-Oxohexanoyl-[acp] | cytosol | 2.3.1.85, 2.3.1.86 | AP027764_1_2073 or AP027764_1_2174 or AP027764_1_2734 or AP027764_1_3781 or AP027764_1_778 | -
3-hydroxyacyl-[acyl-carrier-protein] dehydratase (n-C4:0) | (R)-3-Hydroxyacyl-[acyl-carrier protein] <-> H2O + But-2-enoyl-[acyl-carrier protein] | cytosol | 4.2.1.59 | AP027764_1_2879 or AP027764_1_3636 | -
(3R)-3-Hydroxybutanoyl-[acyl-carrier-protein] hydro-lyase | D-3-Hydroxyhexanoyl-[acp] <-> H2O + (2E)-Hexenoyl-[acp] | cytosol | 2.3.1.85, 2.3.1.86 | AP027764_1_2073 or AP027764_1_2174 or AP027764_1_2879 or AP027764_1_3636 or AP027764_1_3781 or AP027764_1_778 | -
Hexanoyl-[acyl-carrier protein]:malonyl-CoA C-acyltransferase(decarboxylating, oxoacyl- and enoyl-reducing) | H+ + NADH + (2E)-Hexenoyl-[acp] -> NAD + Hexanoyl-ACP | cytosol | 2.3.1.85, 2.3.1.86 | AP027764_1_2073 or AP027764_1_2174 or AP027764_1_2554 or AP027764_1_3781 or AP027764_1_778 | -
hexanoyl-[acyl-carrier protein]:malonyl-[acyl-carrier-protein] C-acyltransferase (decarboxylating) | H+ + Hexanoyl-ACP + Malonyl-acyl-carrierprotein- -> CO2 + 3-oxooctanoyl-acp + ACP | cytosol | 2.3.1.85, 2.3.1.86 | AP027764_1_1469 or AP027764_1_2073 or AP027764_1_2174 or AP027764_1_2732 or AP027764_1_2736 or AP027764_1_3781 or AP027764_1_778 | -
(3R)-3-Hydroxyoctanoyl-[acyl-carrier-protein]:NADP+ oxidoreductase | NADP + (R)-3-Hydroxyoctanoyl-[acyl-carrier protein] <-> H+ + NADPH + 3-oxooctanoyl-acp | cytosol | 2.3.1.85, 2.3.1.86 | AP027764_1_2073 or AP027764_1_2174 or AP027764_1_2734 or AP027764_1_3781 or AP027764_1_778 | -
(3R)-3-Hydroxypalmitoyl-[acyl-carrier-protein] hydro-lyase | R-3-hydroxypalmitoyl-acyl-carrierprotein- <-> H2O + (2E)-Hexadecenoyl-[acp] | cytosol | 2.3.1.85, 2.3.1.86 | AP027764_1_2073 or AP027764_1_2174 or AP027764_1_2879 or AP027764_1_3636 or AP027764_1_3781 or AP027764_1_778 | -
Hexadecanoyl-[acyl-carrier protein]:malonyl-CoA C-acyltransferase(decarboxylating, oxoacyl- and enoyl-reducing) | H+ + NADH + (2E)-Hexadecenoyl-[acp] -> NAD + hexadecanoyl-acp | cytosol | 2.3.1.85, 2.3.1.86 | AP027764_1_2073 or AP027764_1_2174 or AP027764_1_2554 or AP027764_1_3781 or AP027764_1_778 | -
trans hexadecenoyl-[acp] reductase | H+ + NADH + (2E)-Hexadecenoyl-[acp] -> NAD + Palmitoyl-ACP | cytosol | 1.3.1.9 | AP027764_1_2554 | -
3-oxoacyl-[acyl-carrier-protein] synthase (n-C18:0) | H+ + Malonyl-acyl-carrierprotein- + Palmitoyl-ACP -> CO2 + ACP + 3-Oxooctadecanoyl-[acyl-carrier protein] | cytosol | 2.3.1.179, 2.3.1.41 | AP027764_1_1469 or AP027764_1_2732 | -
3-oxoacyl-[acyl-carrier-protein] reductase (n-C18:0) | H+ + NADPH + 3-Oxooctadecanoyl-[acyl-carrier protein] <-> NADP + R-3-Hydroxyoctadecanoyl-acyl-carrierprotein- | cytosol | 1.1.1.100 | AP027764_1_2734 | -
3-hydroxyacyl-[acyl-carrier-protein] dehydratase (n-C18:0) | R-3-Hydroxyoctadecanoyl-acyl-carrierprotein- -> H2O + trans-octadec-2-enoyl-[acyl-carrier protein] | cytosol | 4.2.1.59 | AP027764_1_2879 or AP027764_1_3636 | -
(3R)-3-Hydroxybutanoyl-[acyl-carrier-protein] hydro-lyase | (R)-3-Hydroxyoctanoyl-[acyl-carrier protein] -> H2O + (2E)-Octenoyl-[acp] | cytosol | 2.3.1.85, 2.3.1.86 | AP027764_1_2073 or AP027764_1_2174 or AP027764_1_2879 or AP027764_1_3636 or AP027764_1_3781 or AP027764_1_778 | -
Octanoyl-[acyl-carrier protein]:malonyl-CoA C-acyltransferase(decarboxylating, oxoacyl- and enoyl-reducing) | H+ + NADH + (2E)-Octenoyl-[acp] -> NAD + Octanoyl-ACP | cytosol | 2.3.1.85, 2.3.1.86 | AP027764_1_2073 or AP027764_1_2174 or AP027764_1_2554 or AP027764_1_3781 or AP027764_1_778 | -
Octanoyl-[acyl-carrier protein]:malonyl-[acyl-carrier-protein] C-acyltransferase (decarboxylating) | H+ + Octanoyl-ACP + Malonyl-acyl-carrierprotein- -> CO2 + 3-oxodecanoyl-acp + ACP | cytosol | 2.3.1.85, 2.3.1.86 | AP027764_1_1469 or AP027764_1_2073 or AP027764_1_2174 or AP027764_1_2732 or AP027764_1_2736 or AP027764_1_3781 or AP027764_1_778 | -
(3R)-3-Hydroxydecanoyl-[acyl-carrier-protein]:NADP+ oxidoreductase | H+ + NADPH + 3-oxodecanoyl-acp -> NADP + (R)-3-Hydroxydecanoyl-[acyl-carrier protein] | cytosol | 2.3.1.85, 2.3.1.86 | AP027764_1_2073 or AP027764_1_2174 or AP027764_1_2734 or AP027764_1_3781 or AP027764_1_778 | -
(3R)-3-Hydroxybutanoyl-[acyl-carrier-protein] hydro-lyase | (R)-3-Hydroxydecanoyl-[acyl-carrier protein] <-> H2O + (2E)-Decenoyl-[acp] | cytosol | 2.3.1.85, 2.3.1.86 | AP027764_1_2073 or AP027764_1_2174 or AP027764_1_2879 or AP027764_1_3636 or AP027764_1_3781 or AP027764_1_778 | -
Decanoyl-[acyl-carrier protein]:malonyl-CoA C-acyltransferase(decarboxylating, oxoacyl- and enoyl-reducing) | H+ + NADH + (2E)-Decenoyl-[acp] -> NAD + Decanoyl-ACP | cytosol | 2.3.1.85, 2.3.1.86 | AP027764_1_2073 or AP027764_1_2174 or AP027764_1_2554 or AP027764_1_3781 or AP027764_1_778 | -
Decanoyl-[acyl-carrier protein]:malonyl-[acyl-carrier-protein] C-acyltransferase (decarboxylating) | H+ + Decanoyl-ACP + Malonyl-acyl-carrierprotein- -> CO2 + 3-oxododecanoyl-acp + ACP | cytosol | 2.3.1.85, 2.3.1.86 | AP027764_1_1469 or AP027764_1_2073 or AP027764_1_2174 or AP027764_1_2732 or AP027764_1_2736 or AP027764_1_3781 or AP027764_1_778 | -
(3R)-3-Hydroxydodecanoyl-[acyl-carrier-protein]:NADP+ oxidoreductase | NADP + D-3-Hydroxydodecanoyl-[acp] <-> H+ + NADPH + 3-oxododecanoyl-acp | cytosol | 2.3.1.85, 2.3.1.86 | AP027764_1_2073 or AP027764_1_2174 or AP027764_1_2734 or AP027764_1_3781 or AP027764_1_778 | -
(3R)-3-Hydroxypalmitoyl-[acyl-carrier-protein] hydro-lyase | HMA <-> H2O + (2E)-Tetradecenoyl-[acp] | cytosol | 2.3.1.85, 2.3.1.86 | AP027764_1_2073 or AP027764_1_2174 or AP027764_1_2879 or AP027764_1_3636 or AP027764_1_3781 or AP027764_1_778 | -
Tetradecanoyl-[acyl-carrier protein]:malonyl-CoA C-acyltransferase(decarboxylating, oxoacyl- and enoyl-reducing) | H+ + NADH + (2E)-Tetradecenoyl-[acp] -> NAD + Myristoyl-ACP | cytosol | 2.3.1.85, 2.3.1.86 | AP027764_1_2073 or AP027764_1_2174 or AP027764_1_2554 or AP027764_1_3781 or AP027764_1_778 | -
Tetradecanoyl-[acyl-carrier protein]:malonyl-[acyl-carrier-protein] C-acyltransferase (decarboxylating) | H+ + Myristoyl-ACP + Malonyl-acyl-carrierprotein- -> CO2 + 3-oxohexadecanoyl-acp + ACP | cytosol | 2.3.1.85, 2.3.1.86 | AP027764_1_1469 or AP027764_1_2073 or AP027764_1_2174 or AP027764_1_2732 or AP027764_1_2736 or AP027764_1_3781 or AP027764_1_778 | -
(3R)-3-Hydroxypalmitoyl-[acyl-carrier-protein]:NADP+ oxidoreductase | NADP + R-3-hydroxypalmitoyl-acyl-carrierprotein- <-> H+ + NADPH + 3-oxohexadecanoyl-acp | cytosol | 2.3.1.85, 2.3.1.86 | AP027764_1_2073 or AP027764_1_2174 or AP027764_1_2734 or AP027764_1_3781 or AP027764_1_778 | -
4-methyl-3-oxo-hexanoyl-ACP:NADP+ oxidoreductase | H+ + NADPH + 4-methyl-3-oxo-hexanoyl-ACP <-> NADP + 4-methyl-3-hydroxy-hexanoyl-ACP | cytosol | 1.1.1.100 | AP027764_1_2734 | -
6-methyl-3-oxo-octanoyl-ACP:NADP+ oxidoreductase | H+ + NADPH + 6-methyl-3-oxo-octanoyl-ACP <-> NADP + 6-methyl-3-hydroxy-octanoyl-ACP | cytosol | 1.1.1.100 | AP027764_1_2734 | -
8-methyl-3-oxo-decanoyl-ACP:NADP+ oxidoreductase | H+ + NADPH + 8-methyl-3-oxo-decanoyl-ACP <-> NADP + 8-methyl-3-hydroxy-decanoyl-ACP | cytosol | 1.1.1.100 | AP027764_1_2734 | -
10-methyl-3-oxo-dodecanoyl-ACP:NADP+ oxidoreductase | H+ + NADPH + 10-methyl-3-oxo-dodecanoyl-ACP <-> NADP + 10-methyl-3-hydroxy-dodecanoyl-ACP | cytosol | 1.1.1.100 | AP027764_1_2734 | -
12-methyl-3-oxo-tetra-decanoyl-ACP:NADP+ oxidoreductase | H+ + NADPH + 12-methyl-3-oxo-tetra-decanoyl-ACP <-> NADP + 12-methyl-3-hydroxy-tetra-decanoyl-ACP | cytosol | 1.1.1.100 | AP027764_1_2734 | -
14-methyl-3-oxo-hexa-decanoyl-ACP:NADP+ oxidoreductase | H+ + NADPH + 14-methyl-3-oxo-hexa-decanoyl-ACP <-> NADP + 14-methyl-3-hydroxy-hexa-decanoyl-ACP | cytosol | 1.1.1.100 | AP027764_1_2734 | -
5-methyl-3-oxo-hexanoyl-ACP:NADP+ oxidoreductase | H+ + NADPH + 5-methyl-3-oxo-hexanoyl-ACP <-> NADP + 5-methyl-3-hydroxy-hexanoyl-ACP | cytosol | 1.1.1.100 | AP027764_1_2734 | -
7-methyl-3-oxo-octanoyl-ACP:NADP+ oxidoreductase | H+ + NADPH + 7-methyl-3-oxo-octanoyl-ACP <-> NADP + 7-methyl-3-hydroxy-octanoyl-ACP | cytosol | 1.1.1.100 | AP027764_1_2734 | -
9-methyl-3-oxo-decanoyl-ACP:NADP+ oxidoreductase | H+ + NADPH + 9-methyl-3-oxo-decanoyl-ACP <-> NADP + 9-methyl-3-hydroxy-decanoyl-ACP | cytosol | 1.1.1.100 | AP027764_1_2734 | -
11-methyl-3-oxo-dodecanoyl-ACP:NADP+ oxidoreductase | H+ + NADPH + 11-methyl-3-oxo-dodecanoyl-ACP <-> NADP + 11-methyl-3-hydroxy-dodecanoyl-ACP | cytosol | 1.1.1.100 | AP027764_1_2734 | -
13-methyl-3-oxo-tetra-decanoyl-ACP:NADP+ oxidoreductase | H+ + NADPH + 13-methyl-3-oxo-tetra-decanoyl-ACP <-> NADP + 13-methyl-3-hydroxy-tetra-decanoyl-ACP | cytosol | 1.1.1.100 | AP027764_1_2734 | -
15-methyl-3-oxo-hexa-decanoyl-ACP:NADP+ oxidoreductase | H+ + NADPH + 15-methyl-3-oxo-hexa-decanoyl-ACP <-> NADP + 15-methyl-3-hydroxy-hexa-decanoyl-ACP | cytosol | 1.1.1.100 | AP027764_1_2734 | -
4-methyl-3-oxo-pentanoyl-ACP:NADP+ oxidoreductase | H+ + NADPH + 4-methyl-3-oxo-pentanoyl-ACP <-> NADP + 4-methyl-3-hydroxy-pentanoyl-ACP | cytosol | 1.1.1.100 | AP027764_1_2734 | -
6-methyl-3-oxo-heptanoyl-ACP:NADP+ oxidoreductase | H+ + NADPH + 6-methyl-3-oxo-heptanoyl-ACP <-> NADP + 6-methyl-3-hydroxy-heptanoyl-ACP | cytosol | 1.1.1.100 | AP027764_1_2734 | -
8-methyl-3-oxo-nonanoyl-ACP:NADP+ oxidoreductase | H+ + NADPH + 8-methyl-3-oxo-nonanoyl-ACP <-> NADP + 8-methyl-3-hydroxy-nonanoyl-ACP | cytosol | 1.1.1.100 | AP027764_1_2734 | -
10-methyl-3-oxo-undecanoyl-ACP:NADP+ oxidoreductase | H+ + NADPH + 10-methyl-3-oxo-undecanoyl-ACP <-> NADP + 10-methyl-3-hydroxy-undecanoyl-ACP | cytosol | 1.1.1.100 | AP027764_1_2734 | -
12-methyl-3-oxo-tridecanoyl-ACP:NADP+ oxidoreductase | H+ + NADPH + 12-methyl-3-oxo-tridecanoyl-ACP <-> NADP + 12-methyl-3-hydroxy-tridecanoyl-ACP | cytosol | 1.1.1.100 | AP027764_1_2734 | -
14-methyl-3-oxo-pentadecanoyl-ACP:NADP+ oxidoreductase | H+ + NADPH + 14-methyl-3-oxo-pentadecanoyl-ACP <-> NADP + 14-methyl-3-hydroxy-pentadecanoyl-ACP | cytosol | 1.1.1.100 | AP027764_1_2734 | -
3-Hydroxyoctodecanoyl-ACP:NADP+ oxidoreductase | H+ + NADPH + 3-Oxooctodecanoyl-ACP <-> NADP + 3-Hydroxyoctodecanoyl-ACP | cytosol | 1.1.1.100 | AP027764_1_2734 | -
acyl-[acyl-carrier-protein]:NAD+ oxidoreductase | H+ + NADH + trans-2,3-Dehydroacyl-[acyl-carrier protein] -> NAD + Acyl-[acyl-carrier protein] | cytosol | 1.3.1.9 | AP027764_1_2554 | -
(3R)-3-Hydroxypalmitoyl-[acyl-carrier protein] hydro-lyase | R-3-hydroxypalmitoyl-acyl-carrierprotein- <-> H2O + 2-Hexadecenoyl-[acyl-carrier protein] | cytosol | 4.2.1.59 | AP027764_1_2879 or AP027764_1_3636 | -
rxn07579 | H+ + NADH + (2E)-Octadecenoyl-[acp] -> NAD + Stearoyl-[acyl-carrier protein] | cytosol | 1.3.1.9 | AP027764_1_2554 | -
3-oxoacyl-[acyl-carrier-protein] synthase (n-C12:1) | H+ + Malonyl-acyl-carrierprotein- + cis-dec-3-enoyl-[acyl-carrier protein] -> CO2 + ACP + 3-oxo-cis-dodec-5-enoyl-[acyl-carrier protein] | cytosol | 2.3.1.179, 2.3.1.41 | AP027764_1_1469 or AP027764_1_2732 | -
3-oxoacyl-[acyl-carrier-protein] reductase (n-C12:1) | H+ + NADPH + 3-oxo-cis-dodec-5-enoyl-[acyl-carrier protein] <-> NADP + (R)-3-hydroxy-cis-dodec-5-enoyl-[acyl-carrier protein] | cytosol | 1.1.1.100 | AP027764_1_2734 | -
3-hydroxyacyl-[acyl-carrier-protein] dehydratase (n-C12:1) | (R)-3-hydroxy-cis-dodec-5-enoyl-[acyl-carrier protein] -> H2O + trans-3-cis-5-dodecenoyl-[acyl-carrier protein] | cytosol | 4.2.1.59 | AP027764_1_2879 or AP027764_1_3636 | -
enoyl-[acyl-carrier-protein] reductase (NADH) (n-C12:1) | H+ + NADH + trans-3-cis-5-dodecenoyl-[acyl-carrier protein] <-> NAD + cis-dodec-5-enoyl-[acyl-carrier protein] | cytosol | 1.3.1.9 | AP027764_1_2554 | -
3-oxoacyl-[acyl-carrier-protein] synthase (n-C14:1) | H+ + Malonyl-acyl-carrierprotein- + cis-dodec-5-enoyl-[acyl-carrier protein] -> CO2 + ACP + 3-oxo-cis-myristol-7-eoyl-[acyl-carrier protein] | cytosol | 2.3.1.179, 2.3.1.41 | AP027764_1_1469 or AP027764_1_2732 | -
3-oxoacyl-[acyl-carrier-protein] reductase (n-C14:1) | H+ + NADPH + 3-oxo-cis-myristol-7-eoyl-[acyl-carrier protein] <-> NADP + (R)-3-hydroxy-cis-myristol-7-eoyl-[acyl-carrier protein] | cytosol | 1.1.1.100 | AP027764_1_2734 | -
3-hydroxyacyl-[acyl-carrier-protein] dehydratase (n-C14:1) | (R)-3-hydroxy-cis-myristol-7-eoyl-[acyl-carrier protein] -> H2O + trans-3-cis-7-myristoleoyl-[acyl-carrier protein] | cytosol | 4.2.1.59 | AP027764_1_2879 or AP027764_1_3636 | -
enoyl-[acyl-carrier-protein] reductase (NADH) (n-C14:1) | H+ + NADH + trans-3-cis-7-myristoleoyl-[acyl-carrier protein] <-> NAD + Tetradecenoyl-ACP | cytosol | 1.3.1.9 | AP027764_1_2554 | -
3-oxoacyl-[acyl-carrier-protein] synthase (n-C16:1) | H+ + Malonyl-acyl-carrierprotein- + Tetradecenoyl-ACP -> CO2 + ACP + 3-oxo-cis-palm-9-eoyl-[acyl-carrier protein] | cytosol | 2.3.1.179, 2.3.1.41 | AP027764_1_1469 or AP027764_1_2732 | -
3-oxoacyl-[acyl-carrier-protein] reductase (n-C16:1) | H+ + NADPH + 3-oxo-cis-palm-9-eoyl-[acyl-carrier protein] <-> NADP + (R)-3-hydroxy-cis-palm-9-eoyl-[acyl-carrier protein] | cytosol | 1.1.1.100 | AP027764_1_2734 | -
3-hydroxyacyl-[acyl-carrier-protein] dehydratase (n-C16:1) | (R)-3-hydroxy-cis-palm-9-eoyl-[acyl-carrier protein] -> H2O + trans-3-cis-9-palmitoleoyl-[acyl-carrier protein] | cytosol | 4.2.1.59 | AP027764_1_2879 or AP027764_1_3636 | -
enoyl-[acyl-carrier-protein] reductase (NADH) (n-C16:1) | H+ + NADH + trans-3-cis-9-palmitoleoyl-[acyl-carrier protein] <-> NAD + Hexadecenoyl-ACP | cytosol | 1.3.1.9 | AP027764_1_2554 | -
3-oxoacyl-[acyl-carrier-protein] synthase (n-C18:1) | H+ + Malonyl-acyl-carrierprotein- + Hexadecenoyl-ACP -> CO2 + ACP + 3-oxo-cis-vacc-11-enoyl-[acyl-carrier protein] | cytosol | 2.3.1.179, 2.3.1.41 | AP027764_1_1469 or AP027764_1_2732 | -
3-oxoacyl-[acyl-carrier-protein] reductase (n-C18:1) | H+ + NADPH + 3-oxo-cis-vacc-11-enoyl-[acyl-carrier protein] <-> NADP + (R)-3-hydroxy-cis-vacc-11-enoyl-[acyl-carrier protein] | cytosol | 1.1.1.100 | AP027764_1_2734 | -
3-hydroxyacyl-[acyl-carrier-protein] dehydratase (n-C18:1) | (R)-3-hydroxy-cis-vacc-11-enoyl-[acyl-carrier protein] -> H2O + trans-3-cis-11-vacceoyl-[acyl-carrier protein] | cytosol | 4.2.1.59 | AP027764_1_2879 or AP027764_1_3636 | -
enoyl-[acyl-carrier-protein] reductase (NADH) (n-C18:1) | H+ + NADH + trans-3-cis-11-vacceoyl-[acyl-carrier protein] <-> NAD + Octadecenoyl-ACP | cytosol | 1.3.1.9 | AP027764_1_2554 | -
beta-ketoacyl-ACP synthase (2) | H+ + Acetyl-CoA + Malonyl-acyl-carrierprotein- -> CO2 + CoA + Acetoacetyl-ACP | cytosol | 2.3.1.180 | AP027764_1_2736 | -
b-ketoacyl synthetase (Iso-C14:0) | 12 H+ + 8 NADPH + 4 Malonyl-acyl-carrierprotein- + Iso-C6:0 ACP -> 4 H2O + 4 CO2 + 8 NADP + 4 ACP + Iso-C14:0 ACP | cytosol | 2.3.1.179, 2.3.1.41 | AP027764_1_1469 or AP027764_1_2732 | -
b-ketoacyl synthetase (Iso-C15:0) | 12 H+ + 8 NADPH + 4 Malonyl-acyl-carrierprotein- + Iso-C7:0 ACP -> 4 H2O + 4 CO2 + 8 NADP + 4 ACP + iso-C15:0 ACP | cytosol | 2.3.1.179, 2.3.1.41 | AP027764_1_1469 or AP027764_1_2732 | -
b-ketoacyl synthetase (C15:0) | 15 H+ + 10 NADPH + 5 Malonyl-acyl-carrierprotein- + Fatty Acid (n-C5:0 ACP) -> 5 H2O + 5 CO2 + 10 NADP + 5 ACP + pentadecanoyl-ACP (n-C15:0ACP) | cytosol | 2.3.1.179, 2.3.1.41 | AP027764_1_1469 or AP027764_1_2732 | -
b-ketoacyl synthetase (Iso-C16:0) | 15 H+ + 10 NADPH + 5 Malonyl-acyl-carrierprotein- + Iso-C6:0 ACP -> 5 H2O + 5 CO2 + 10 NADP + 5 ACP + Iso-C16:0 ACP | cytosol | 2.3.1.179, 2.3.1.41 | AP027764_1_1469 or AP027764_1_2732 | -
b-ketoacyl synthetase (C17:0) | 18 H+ + 12 NADPH + 6 Malonyl-acyl-carrierprotein- + Fatty Acid (n-C5:0 ACP) -> 6 H2O + 6 CO2 + 12 NADP + 6 ACP + heptadecanoyl-ACP (n-C17:0ACP) | cytosol | 2.3.1.179, 2.3.1.41 | AP027764_1_1469 or AP027764_1_2732 | -

Genes: AP027764_1_2073, AP027764_1_2174, AP027764_1_2554, AP027764_1_3781, AP027764_1_778, AP027764_1_2879, AP027764_1_3636, AP027764_1_2734, AP027764_1_1469, AP027764_1_2732, AP027764_1_2736

Subsystem: streptorubin B biosynthesis